# Flagellar assembly - Bordetella pertussis CS
KEGG pathway bpc02040
Organism: Bordetella pertussis CS (Prokaryotes > Bacteria > Betaproteobacteria > Bordetella)
Projected from a reference pathway through KEGG orthologs, so not all of it need apply to this organism.
Class: Cellular Processes > Cell motility

Genes
fliE (BPTD_1387): flagellar hook-basal body complex protein FliE [K02408]
fliF (BPTD_1386): flagellar MS-ring protein [K02409]
fliG (BPTD_1385): flagellar motor switch protein G [K02410]
fliH (BPTD_1384): flagellar assembly protein H [K02411]
fliI (BPTD_1383): flagellum-specific ATP synthase FliI [K02412; EC 7.4.2.8]
fliJ (BPTD_1382): flagellar protein FliJ [K02413]
fliL (BPTD_1379): flagellar protein FliL [K02415]
fliM (BPTD_1378): flagellar motor switch protein FliM [K02416]
fliN (BPTD_1377): flagellar motor switch protein FliN [K02417]
fliO (BPTD_1376): flagellar protein FliO [K02418]
fliP (BPTD_1375): flagellar biosynthesis protein FliP [K02419]
fliQ (BPTD_1374): flagellar biosynthetic protein FliQ [K02420]
fliR (BPTD_1373): flagellar biosynthetic protein FliR [K02421]
flhB (BPTD_1352): flagellar biosynthesis protein FlhB [K02401]
flgA (BPTD_1357): flagellar basal body P-ring biosynthesis protein FlgA [K02386]
flgB (BPTD_1358): flagellar basal body rod protein FlgB [K02387]
flgC (BPTD_1359): flagellar basal body rod protein FlgC [K02388]
flgD (BPTD_1360): flagellar basal body rod modification protein [K02389]
flgE (BPTD_1361): flagellar hook protein FlgE [K02390]
flgF (BPTD_1362): flagellar basal body rod protein FlgF [K02391]
flgG (BPTD_1363): flagellar basal body rod protein FlgG [K02392]
flgH (BPTD_1364): flagellar basal body L-ring protein [K02393]
flgI (BPTD_1365): flagellar basal body P-ring protein [K02394]
flgJ (BPTD_1366): flagellar rod assembly protein/muramidase FlgJ [K02395]
flgK (BPTD_1367): flagellar hook-associated protein FlgK [K02396]
flgL (BPTD_1368): flagellar hook-associated protein FlgL [K02397]
flaA (BPTD_0991): flagellin [K02406]
fliD (BPTD_1393): flagellar hook-associated protein 2 [K02407]
fliS (BPTD_1392): flagellar protein FliS [K02422]
fliT (BPTD_1391): flagellar protein FliT [K02423]
motA (BPTD_1019): flagellar motor protein MotA [K02556]
motB (BPTD_1020): flagellar motor protein MotB [K02557]
flgM (BPTD_1356): negative regulator of flagellin synthesis [K02398]
BPTD_1355: hypothetical protein [K02399]
BPTD_1350: putative amino-acid ABC transporter, periplasmic amino acid-binding protein [K02424]
rpoD (BPTD_2150): RNA polymerase sigma factor RpoD [K03086]
flhD (BPTD_1017): transcriptional activator FlhD [K02403]
flhC (BPTD_1018): transcriptional activator FlhC [K02402]
rpoN (BPTD_0131): RNA polymerase sigma-54 factor [K03092]
fliA (BPTD_1016): RNA polymerase sigma factor for flagellar operon [K02405]
